Cardiolipin Biosynthesis CL(11:0/12:0/12:0/15:0) (PW184670)

Organism: Homo sapiens
Category: Metabolic

Reactions among these elements:
1. Dihydroxyacetone phosphate + NADH => Glycerol 3-phosphate + NAD; catalyst: Glycerol-3-phosphate dehydrogenase [NAD(+)], cytoplasmic (GPD1)

Proteins:
Glycerol-3-phosphate dehydrogenase [NAD(+)], cytoplasmic (GPD1, P21695); 1-Acyl-sn-glycerol-3-phosphate acyltransferase epsilon (AGPAT5, Q9NUQ2); Phosphatidate cytidylyltransferase 2 (CDS2, O95674); CDP-diacylglycerol--glycerol-3-phosphate 3-phosphatidyltransferase, mitochondrial (PGS1, Q32NB8); Phosphatidylglycerophosphatase and protein-tyrosine phosphatase 1 (PTPMT1, Q8WUK0); Cardiolipin synthase (CRLS1, Q9UJA2); Glycerol-3-phosphate acyltransferase

Genes in the diagram:
GPAM

Metabolites:
CDP-DG(12:0/15:0); Coenzyme A; Cytidine monophosphate; Cytidine triphosphate; Dihydroxyacetone phosphate; Glycerol 3-phosphate; Hydrogen Ion; Lauroyl-CoA; NAD; NADH; PG(16:0/16:0); Phosphate; Pyrophosphate; Undecanoyl-CoA; Water

Summary:
Cardiolipin (CL) is an important component of the inner mitochondrial membrane where it constitutes about 20% of the total lipid composition. It is essential for the optimal function of numerous enzymes that are involved in mitochondrial energy metabolism (Wikipedia). Cardiolipin biosynthesis occurs mainly in the mitochondria, but there also exists an alternative synthesis route for CDP-diacylglycerol that takes place in the endoplasmic reticulum. This second route may supplement this pathway. All membrane-localized enzymes are coloured dark green in the image. First, dihydroxyacetone phosphate (or glycerone phosphate) from glycolysis is used by the cytosolic enzyme glycerol-3-phosphate dehydrogenase [NAD(+)] to synthesize sn-glycerol 3-phosphate. Second, the mitochondrial outer membrane enzyme glycerol-3-phosphate acyltransferase esterifies an acyl-group to the sn-1 position of sn-glycerol 3-phosphate to form 1-acyl-sn-glycerol 3-phosphate (lysophosphatidic acid or LPA). Third, the enzyme 1-acyl-sn-glycerol-3-phosphate acyltransferase converts LPA into phosphatidic acid (PA or 1,2-diacyl-sn-glycerol 3-phosphate) by esterifying an acyl-group to the sn-2 position of the glycerol backbone. PA is then transferred to the inner mitochondrial membrane to continue cardiolipin synthesis. Fourth, magnesium-dependent phosphatidate cytidylyltransferase catalyzes the conversion of PA into CDP-diacylglycerol. Fifth, CDP-diacylglycerol--glycerol-3-phosphate 3-phosphatidyltransferase synthesizes phosphatidylglycerophosphate (PGP). Sixth, phosphatidylglycerophosphatase and protein-tyrosine phosphatase dephosphorylates PGP to form phosphatidylglycerol (PG). Last, cardiolipin synthase catalyzes the synthesis of cardiolipin by transferring a phosphatidyl group from a second CDP-diacylglycerol to PG. It requires a divalent metal cation cofactor.

References:
PMID 16678169, PMID 21173190, PMID 22409430, PMID 18238778, PMID 16460752